One subsystem of AGORA2 Enterococcus faecalis Merz192, a genome-scale metabolic model of Enterococcus faecalis Merz192, version 2.01: 22 reactions and 15 genes.

reaction | equation | compartment | EC | gene rule | PMID
4-amino-4-deoxychorismate synthase | chorismate + L-glutamine → 4-amino-4-deoxychorismate + L-glutamate | cytosol | 2.6.1.85 | - | -
4-aminobenzoate synthase | 4-amino-4-deoxychorismate → 4-Aminobenzoate + H+ + Pyruvate | cytosol | 4.1.3.38 | - | -
dihydropteroate synthase | 2-Amino-4-hydroxy-6-hydroxymethyl-7,8-dihydropteridine + 4-Aminobenzoate → Dihydropteroate + H2O | cytosol | 2.5.1.15 | WU5_RS07065 | -
dihydrofolate synthase | ATP + Dihydropteroate + L-glutamate → ADP + 7,8-Dihydrofolate + H+ + phosphate | cytosol | 6.3.2.12 | 1169248.3.2526_11_19.peg | -
dihydrofolate reductase | 7,8-Dihydrofolate + NADP+ ⇌ Folate + NADPH | cytosol | 1.5.1.3 | WU5_RS13590 | -
Dihydrofolate Reductase | 7,8-Dihydrofolate + H+ + NADPH ⇌ NADP+ + 5,6,7,8-Tetrahydrofolate | cytosol | 1.5.1.3 | 1169248.3.1483_12.peg or 1169248.3.292_12.peg | -
TetrahydrofolateL-glutamate gamma-ligase (ADP-forming) | ATP + L-glutamate + 5,6,7,8-Tetrahydrofolate → ADP + H+ + phosphate + Tetrahydrofolyl-[Glu](2) | cytosol | 6.3.2.17 | 1169248.3.2526_11_19.peg | -
Formate-Tetrahydrofolate Ligase | ATP + Formate + 5,6,7,8-Tetrahydrofolate → 10-Formyltetrahydrofolate + ADP + phosphate | cytosol | 6.3.2.17 | WU5_RS14295 | -
Folylpolyglutamate Synthetase (10Fthf) | 10-Formyltetrahydrofolate + ATP + 4 L-glutamate → 10-formyltetrahydrofolate-[Glu](5) + ADP + 3 H2O + H+ + phosphate | cytosol | 6.3.2.17 | WU5_RS05285 and WU5_RS05285 | -
Methenyltetrahydrofolate Cyclohydrolase | H2O + 5,10-Methenyltetrahydrofolate ⇌ 10-Formyltetrahydrofolate + H+ | cytosol | 3.5.4.9 | WU5_RS14295 or (WU5_RS10600 and WU5_RS10600) | -
dihydropteroate synthase | 2-Amino-4-hydroxy-6-hydroxymethyl-7,8-dihydropteridine diphosphate + 4-Aminobenzoate → Dihydropteroate + Diphosphate | cytosol | 2.5.1.15 | 1169248.3.2885.peg | -
alkaline phosphatase (Dihydroneopterin) | 7,8-dihydroneopterin 3-triphosphate(4-) + 3 H2O → Dihydroneopterin + 2 H+ + 3 phosphate | cytosol | 3.1.3.1 | WU5_RS05755 | -
dihydroneopterin aldolase | Dihydroneopterin → 2-Amino-4-hydroxy-6-hydroxymethyl-7,8-dihydropteridine + glycolaldehyde | cytosol | 4.1.2.25 | 1169248.3.2889_7.peg | -
2-amino-4-hydroxy-6-hydroxymethyldihydropteridine diphosphokinase | 2-Amino-4-hydroxy-6-hydroxymethyl-7,8-dihydropteridine + ATP → 2-Amino-4-hydroxy-6-hydroxymethyl-7,8-dihydropteridine diphosphate + AMP + H+ | cytosol | 2.7.6.3 | 1169248.3.2888.peg | -
Meso-diaminopimelate D-dehydrogenase | meso-2,6-Diaminoheptanedioate + H2O + NADP+ ⇌ H+ + L-2-Amino-6-oxopimelate + NADPH + Ammonium | cytosol | 1.4.1.16 | 1169248.3.1410.peg | -
5-Formethyltetrahydrofolate Cyclo-Ligase | 5-formyltetrahydrofolate(2-) + ATP → ADP + 5,10-Methenyltetrahydrofolate + phosphate | cytosol | 6.3.3.2 | WU5_RS18175 | -
Methylenetetrahydrofolate Dehydrogenase (NADP) | 5,10-Methylenetetrahydrofolate + NADP+ ⇌ 5,10-Methenyltetrahydrofolate + NADPH | cytosol | 1.5.1.5 | WU5_RS10600 and WU5_RS10600 | -
methylenetetrahydrofolate reductase NADPH2 | 5-Methyltetrahydrofolate + NADP+ ⇌ 2 H+ + 5,10-Methylenetetrahydrofolate + NADPH | cytosol | 1.5.1.20 | - | -
GTP 7, 8-8, 9-Dihydrolase | GTP + H2O → Formamidopyrimidine nucleoside triphosphate | cytosol | 3.5.4.16 | WU5_RS07075 | -
Formamidopyrimidine Nucleoside Triphosphate 7, 8-8, 9-Dihydrolase | Formamidopyrimidine nucleoside triphosphate + H2O → 2,5-Diaminopyrimidine nucleoside triphosphate + Formate + H+ | cytosol | 3.5.4.16 | WU5_RS07075 | -
GTP 7, 8-8, 9-Dihydrolase | 2,5-Diaminopyrimidine nucleoside triphosphate → 2,5-Diamino-6-(5-triphosphoryl-3,4-trihydroxy-2-oxopentyl)- amino-4-oxopyrimidine | cytosol | 3.5.4.16 | WU5_RS07075 | -
2-Amino-4-Hydroxy-6- (Erythro-1, 2, 3-Trihydroxypropyl) Dihydropteridine Triphosphate 7, 8-8, 9-Dihydrolase | 7,8-dihydroneopterin 3-triphosphate(4-) + H2O → 2,5-Diamino-6-(5-triphosphoryl-3,4-trihydroxy-2-oxopentyl)- amino-4-oxopyrimidine | cytosol | 3.5.4.16 | WU5_RS07075 | -

Subsystem: Folate metabolism